# De Novo Triacylglycerol Biosynthesis TG(24:1(15Z)/14:0/20:5(5Z,8Z,11Z,14Z,17Z)) (SMP0023787, PW024662)

Organism: Homo sapiens
Category: Metabolic

## Description
A triglyceride (TG, triacylglycerol, TAG, or triacylglyceride) is an ester derived from glycerol and three fatty acids. Triglycerides are the main constituents of body fat in humans and other animals, as well as vegetable fat. They are also present in the blood to enable the bidirectional transference of adipose fat and blood glucose from the liver, and are a major component of human skin oils. (Wikipedia) De novo biosynthesis of triglycerides is also known as the phosphatidic acid pathway, and it is mainly associated with the liver and adipose tissue. All membrane-localized enzymes are coloured dark green in the image. First, dihydroxyacetone phosphate (or glycerone phosphate) from glycolysis is used by the cytosolic enzyme glycerol-3-phosphate dehydrogenase [NAD(+)] to synthesize sn-glycerol 3-phosphate. Second, the mitochondrial outer membrane enzyme glycerol-3-phosphate acyltransferase esterifies an acyl-group to the sn-1 position of sn-glycerol 3-phosphate to form 1-acyl-sn-glycerol 3-phosphate (lysophosphatidic acid or LPA). The next three steps are localized to the endoplasmic reticulum membrane. The enzyme 1-acyl-sn-glycerol-3-phosphate acyltransferase converts LPA into phosphatidic acid (1,2-diacyl-sn-glycerol 3-phosphate) by esterifying an acyl-group to the sn-2 position of the glycerol backbone. Next, magnesium-dependent phosphatidate phosphatase catalyzes the conversion of phosphatidic acid into diacylglycerol. Last, the enzyme diacylglycerol O-acyltransferase synthesizes triacylglycerol from diacylglycerol and a fatty acyl-CoA.

## Proteins
Glycerol-3-phosphate acyltransferase 1, mitochondrial (GPAM, Q9HCL2); Glycerol-3-phosphate dehydrogenase [NAD(+)], cytoplasmic (GPD1, P21695); 1-acyl-sn-glycerol-3-phosphate acyltransferase alpha (AGPAT1, Q99943); Diacylglycerol O-acyltransferase 1 (DGAT1, O75907); Phosphatidate phosphatase LPIN1 (LPIN1, Q14693)

## Metabolites
Coenzyme A; DG(24:1(15Z)/14:0/0:0); Dihydroxyacetone phosphate; Eicosapentaenoyl-CoA; Glycerol 3-phosphate; Hydrogen Ion; LPA(24:1(15Z)/0:0); NAD; NADH; Nervonoyl-CoA; PA(24:1(15Z)/14:0); Phosphate; TG(24:1(15Z)/14:0/20:5(5Z,8Z,11Z,14Z,17Z)); Tetradecanoyl-CoA; Water

## Reactions
1. NADH + Dihydroxyacetone phosphate + Hydrogen Ion => NAD + Glycerol 3-phosphate; catalysed by Glycerol-3-phosphate dehydrogenase [NAD(+)], cytoplasmic (GPD1)
2. Nervonoyl-CoA + Glycerol 3-phosphate => Coenzyme A + LPA(24:1(15Z)/0:0); catalysed by Glycerol-3-phosphate acyltransferase 1, mitochondrial (GPAM)
3. Tetradecanoyl-CoA + LPA(24:1(15Z)/0:0) => Coenzyme A + PA(24:1(15Z)/14:0); catalysed by 1-acyl-sn-glycerol-3-phosphate acyltransferase alpha (AGPAT1)
4. Water + PA(24:1(15Z)/14:0) => DG(24:1(15Z)/14:0/0:0) + Phosphate; catalysed by Phosphatidate phosphatase LPIN1 (LPIN1)
5. DG(24:1(15Z)/14:0/0:0) + Eicosapentaenoyl-CoA => Coenzyme A + TG(24:1(15Z)/14:0/20:5(5Z,8Z,11Z,14Z,17Z)); catalysed by Diacylglycerol O-acyltransferase 1 (DGAT1)

## Linked pathways
Glycolysis via Dihydroxyacetone phosphate

## References
PMID 18238778, PMID 21873652, PMID 16214399, PMID 8944226, PMID 24549054, PMID 7772607, PMID 14702039, PMID 17974005